A KEGG organism pathway
Organism: Alteromonas macleodii Balearic Sea AD45 (Prokaryotes > Bacteria > other Gammaproteobacteria > Alteromonas) (part 4 of 8)
Derived from the reference map by orthology, which does not show that the pathway is active here.

[Reaction sequence 48]
(1) Carbamoyl phosphate + L-Ornithine <=> L-Citrulline. Carbamoyl phosphate + L-Ornithine <=> Orthophosphate + L-Citrulline (R01398, EC 2.1.3.3). Catalysed by ornithine carbamoyltransferase: AMBAS45_02070.
(2) L-Citrulline + L-Aspartate <=> N-(L-Arginino)succinate. ATP + L-Citrulline + L-Aspartate <=> AMP + Diphosphate + N-(L-Arginino)succinate (R01954, EC 6.3.4.5). Catalysed by argininosuccinate synthase: AMBAS45_02065.
(3) N-(L-Arginino)succinate <=> L-Arginine + Fumarate. N-(L-Arginino)succinate <=> Fumarate + L-Arginine (R01086, EC 4.3.2.1). Catalysed by argininosuccinate lyase: AMBAS45_02060.

[Reaction sequence 49]
(1) L-Serine <=> O-Acetyl-L-serine. L-Serine + Acetyl-CoA <=> O-Acetyl-L-serine + CoA (R00586, EC 2.3.1.30). Catalysed by serine O-acetyltransferase: AMBAS45_00765, AMBAS45_13445.
(2) O-Acetyl-L-serine + Hydrogen sulfide <=> L-Cysteine. O-Acetyl-L-serine + Hydrogen sulfide <=> L-Cysteine + Acetate (R00897, EC 2.5.1.47). Catalysed by cysteine synthase: AMBAS45_10765.

[Reaction sequence 50]
(1) L-Glutamate <=> gamma-L-Glutamyl-L-cysteine. ATP + L-Glutamate + L-Cysteine <=> ADP + Orthophosphate + gamma-L-Glutamyl-L-cysteine (R00894, EC 6.3.2.2). Catalysed by glutamate---cysteine ligase: AMBAS45_05700.
(2) gamma-L-Glutamyl-L-cysteine <=> Glutathione. ATP + gamma-L-Glutamyl-L-cysteine + Glycine <=> ADP + Orthophosphate + Glutathione (R00497, EC 6.3.2.3). Catalysed by glutathione synthase: AMBAS45_14860.

[Reaction sequence 51]
(1) Acetyl-CoA <=> Acetyl phosphate. Acetyl-CoA + Orthophosphate <=> CoA + Acetyl phosphate (R00230, EC 2.3.1.8). Catalysed by phosphate acetyltransferase: AMBAS45_07060.
(2) Acetyl phosphate <=> Acetate. ATP + Acetate <=> ADP + Acetyl phosphate (R00315, EC 2.7.2.1). Catalysed by acetate kinase: AMBAS45_07055.

[Reaction sequence 52]
(1) Starch <=> D-Glucose 1-phosphate. Starch + Orthophosphate <=> Amylose + D-Glucose 1-phosphate (R02111, EC 2.4.1.1). Catalysed by glycogen phosphorylase: AMBAS45_07310; 4-alpha-glucanotransferase: malQ (AMBAS45_11780); pullulanase: AMBAS45_09695.
(2) D-Glucose 1-phosphate <=> D-Glucose 6-phosphate (R08639, EC 5.4.2.2). Catalysed by phosphoglucomutase: AMBAS45_07305.

[Reaction sequence 53]
(1) L-Proline <=> (S)-1-Pyrroline-5-carboxylate. L-Proline + Quinone <=> (S)-1-Pyrroline-5-carboxylate + Hydroquinone (R01253, EC 1.5.5.2). Catalysed by RHH-type transcriptional regulator, proline utilization regulon repressor / proline dehydrogenase / delta 1-pyrroline-5-carboxylate dehydrogenase: AMBAS45_02725.
(2) (S)-1-Pyrroline-5-carboxylate <=> L-Glutamate 5-semialdehyde. L-Glutamate 5-semialdehyde <=> (S)-1-Pyrroline-5-carboxylate + H2O (R03314). Non-enzymatic.
(3) L-Glutamate 5-semialdehyde <=> L-Glutamate. L-Glutamate 5-semialdehyde + NADP+ + H2O <=> L-Glutamate + NADPH + H+ (R13148, EC 1.2.1.88). Catalysed by RHH-type transcriptional regulator, proline utilization regulon repressor / proline dehydrogenase / delta 1-pyrroline-5-carboxylate dehydrogenase: AMBAS45_02725.

[Reaction sequence 54]
(1) GDP-mannose <=> GDP-4-dehydro-6-deoxy-D-mannose. GDP-mannose <=> GDP-4-dehydro-6-deoxy-D-mannose + H2O (R00888, EC 4.2.1.47). Catalysed by GDPmannose 4,6-dehydratase: AMBAS45_04975.
(2) GDP-4-dehydro-6-deoxy-D-mannose <=> GDP-L-fucose. GDP-L-fucose + NADP+ <=> GDP-4-dehydro-6-deoxy-D-mannose + NADPH + H+ (R05692, EC 1.1.1.271). Catalysed by GDP-L-fucose synthase: AMBAS45_04980.

[Reaction sequence 55]
(1) UDP-glucose <=> UDP-glucuronate. UDP-glucose + H2O + 2 NAD+ <=> UDP-glucuronate + 2 NADH + 2 H+ (R00286, EC 1.1.1.22). Catalysed by UDPglucose 6-dehydrogenase: AMBAS45_17060.
(2) UDP-glucuronate <=> UDP-D-galacturonate (R01385, EC 5.1.3.6). Catalysed by UDP-glucuronate 4-epimerase: AMBAS45_13595.

[Reaction sequence 56]
(1) UDP-N-acetyl-alpha-D-glucosamine <=> UDP-N-acetyl-D-mannosamine (R00420, EC 5.1.3.14). Catalysed by UDP-N-acetylglucosamine 2-epimerase (non-hydrolysing): AMBAS45_13680, AMBAS45_13685.
(2) UDP-N-acetyl-D-mannosamine <=> UDP-N-acetyl-D-mannosaminouronate. UDP-N-acetyl-D-mannosamine + 2 NAD+ + H2O <=> UDP-N-acetyl-D-mannosaminouronate + 2 NADH + 2 H+ (R03317, EC 1.1.1.336). Catalysed by UDP-N-acetyl-D-mannosaminuronic acid dehydrogenase: AMBAS45_13690.

[Reaction sequence 57 (genes listed for only part of it)]
(1) CO2 + D-Ribulose 1,5-bisphosphate <=> 3-Phospho-D-glycerate. Reaction R00024. No gene is listed for this step.
(2) 3-Phospho-D-glycerate <=> 3-Phospho-D-glyceroyl phosphate. Reaction R01512 (pgk), as in step 7 of reaction sequence 10.
(3) 3-Phospho-D-glyceroyl phosphate <=> D-Glyceraldehyde 3-phosphate. Reaction R01061 (AMBAS45_11750, AMBAS45_11785), as in step 6 of reaction sequence 10.
(4) D-Glyceraldehyde 3-phosphate <=> Glycerone phosphate. Reaction R01015 (AMBAS45_09280), as in step 5 of reaction sequence 10.
(5) D-Glyceraldehyde 3-phosphate + Glycerone phosphate <=> D-Fructose 1,6-bisphosphate. Reaction R01068 (AMBAS45_03980), as in step 4 of reaction sequence 10.
(6) D-Fructose 1,6-bisphosphate <=> D-Fructose 6-phosphate. Reaction R00762 (AMBAS45_00835), as in step 8 of reaction sequence 16.
(7) D-Fructose 6-phosphate + D-Glyceraldehyde 3-phosphate <=> D-Erythrose 4-phosphate + D-Xylulose 5-phosphate. Reaction R01067 (AMBAS45_03965), as in step 8 of reaction sequence 5.
(8) D-Erythrose 4-phosphate + Glycerone phosphate <=> Sedoheptulose 1,7-bisphosphate. Sedoheptulose 1,7-bisphosphate <=> Glycerone phosphate + D-Erythrose 4-phosphate (R01829, EC 4.1.2.13). Catalysed by fructose-bisphosphate aldolase, class I: AMBAS45_03980.
(9) From the product of step 7: D-Erythrose 4-phosphate + D-Fructose 6-phosphate <=> Sedoheptulose 7-phosphate + D-Glyceraldehyde 3-phosphate. Reaction R08575 (AMBAS45_15030), as in step 7 of reaction sequence 5.
(10) From the product of step 8: Sedoheptulose 1,7-bisphosphate <=> Sedoheptulose 7-phosphate. Reaction R01845. No gene is listed for this step.
(11) Sedoheptulose 7-phosphate + D-Glyceraldehyde 3-phosphate <=> D-Ribose 5-phosphate + D-Xylulose 5-phosphate. Reaction R01641 (AMBAS45_03965), as in step 6 of reaction sequence 5.
(12) D-Ribose 5-phosphate <=> D-Ribulose 5-phosphate. Reaction R01056 (AMBAS45_14485), as in step 5 of reaction sequence 5.
(13) From the product of step 11: D-Xylulose 5-phosphate <=> D-Ribulose 5-phosphate. Reaction R01529 (AMBAS45_01925), as in step 4 of reaction sequence 5.
(14) D-Ribulose 5-phosphate <=> D-Ribulose 1,5-bisphosphate. ATP + D-Ribulose 5-phosphate <=> ADP + D-Ribulose 1,5-bisphosphate (R01523, EC 2.7.1.19). Catalysed by phosphoribulokinase: AMBAS45_19115.

[Reaction sequence 58 (genes listed for only part of it)]
(1) L-Aspartate <=> 4-Phospho-L-aspartate. Reaction R00480 (AMBAS45_03405, thrA), as in step 1 of reaction sequence 11.
(2) 4-Phospho-L-aspartate <=> L-Aspartate 4-semialdehyde. Reaction R02291 (AMBAS45_06420, AMBAS45_12250), as in step 2 of reaction sequence 11.
(3) L-Aspartate 4-semialdehyde <=> L-Homoserine. Reaction R01773 (thrA), as in step 3 of reaction sequence 24. Alternatively: Reaction R01775 (thrA), as in step 3 of reaction sequence 24.
(4) L-Homoserine <=> O-Succinyl-L-homoserine. Succinyl-CoA + L-Homoserine <=> CoA + O-Succinyl-L-homoserine (R01777, EC 2.3.1.46). Catalysed by homoserine O-acetyltransferase/O-succinyltransferase: AMBAS45_06885; homoserine O-succinyltransferase/O-acetyltransferase: AMBAS45_05215.
(5) O-Succinyl-L-homoserine <=> L-Cystathionine. Reaction R03260. No gene is listed for this step.
(6) From the product of step 3: L-Homoserine <=> O-Phospho-L-homoserine. Reaction R01771 (AMBAS45_15055), as in step 4 of reaction sequence 24.
(7) O-Phospho-L-homoserine <=> L-Cystathionine. Reaction R13363. No gene is listed for this step.
(8) L-Cystathionine <=> L-Homocysteine. L-Cystathionine + H2O <=> L-Homocysteine + Ammonia + Pyruvate (R01286, EC 4.4.1.13). Catalysed by cysteine-S-conjugate beta-lyase: AMBAS45_10380, AMBAS45_15550.
(9) L-Homocysteine <=> L-Methionine. 5-Methyltetrahydrofolate + L-Homocysteine <=> Tetrahydrofolate + L-Methionine (R00946, EC 2.1.1.13). Catalysed by 5-methyltetrahydrofolate--homocysteine methyltransferase: AMBAS45_05225. Alternatively: 5-Methyltetrahydropteroyltri-L-glutamate + L-Homocysteine <=> Tetrahydropteroyltri-L-glutamate + L-Methionine (R04405, EC 2.1.1.14). Catalysed by 5-methyltetrahydropteroyltriglutamate--homocysteine methyltransferase: AMBAS45_11510.

[Reaction sequence 59 (genes listed for only part of it)]
(1) Acetyl-CoA <=> Pyruvate. Reaction R01196 or R10866. No gene is listed for this step.
(2) Pyruvate <=> Phosphoenolpyruvate. ATP + Pyruvate + H2O <=> AMP + Phosphoenolpyruvate + Orthophosphate (R00199, EC 2.7.9.2). Catalysed by pyruvate, water dikinase: AMBAS45_09020.
(3) Phosphoenolpyruvate <=> Oxaloacetate. Orthophosphate + Oxaloacetate <=> H2O + Phosphoenolpyruvate + CO2 (R00345, EC 4.1.1.31). Catalysed by phosphoenolpyruvate carboxylase: AMBAS45_16775.
(4) Oxaloacetate <=> (S)-Malate. Reaction R00342 (AMBAS45_16780), as in step 10 of reaction sequence 4.
(5) (S)-Malate <=> Fumarate. Reaction R01082 (AMBAS45_09965, AMBAS45_15495), as in step 9 of reaction sequence 4.
(6) Fumarate <=> Succinate. Reaction R02164 (sdhA, AMBAS45_09655, AMBAS45_09640, AMBAS45_09645), as in step 8 of reaction sequence 4.
(7) Succinate <=> Succinyl-CoA. Reaction R00405 (AMBAS45_09675, AMBAS45_09670), as in step 7 of reaction sequence 4.
(8) Succinyl-CoA <=> 2-Oxoglutarate. Reaction R01197. No gene is listed for this step.
(9) 2-Oxoglutarate <=> Isocitrate. Reaction R00267 (AMBAS45_09085), as in step 3 of reaction sequence 4.
(10) Isocitrate <=> cis-Aconitate. Reaction R01900 (AMBAS45_03365, AMBAS45_03395, AMBAS45_01630), as in step 2 of reaction sequence 4.
(11) cis-Aconitate <=> Citrate. Reaction R01325 (AMBAS45_03365, AMBAS45_03395, AMBAS45_01630), as in step 2 of reaction sequence 4.
(12) Citrate <=> (3S)-Citryl-CoA. Reaction R01322. No gene is listed for this step.
(13) (3S)-Citryl-CoA <=> Oxaloacetate + Acetyl-CoA. Reaction R00354. No gene is listed for this step.

[Reaction sequence 60 (genes listed for only part of it)]
(1) UDP-N-acetyl-alpha-D-glucosamine <=> UDP-3-O-(3-hydroxytetradecanoyl)-N-acetylglucosamine. (3R)-3-Hydroxytetradecanoyl-[acyl-carrier protein] + UDP-N-acetyl-alpha-D-glucosamine <=> Acyl-carrier protein + UDP-3-O-(3-hydroxytetradecanoyl)-N-acetylglucosamine (R04567, EC 2.3.1.129). Catalysed by UDP-N-acetylglucosamine acyltransferase: AMBAS45_04760.
(2) UDP-3-O-(3-hydroxytetradecanoyl)-N-acetylglucosamine <=> UDP-3-O-(3-hydroxytetradecanoyl)-D-glucosamine. UDP-3-O-(3-hydroxytetradecanoyl)-N-acetylglucosamine + H2O <=> UDP-3-O-(3-hydroxytetradecanoyl)-D-glucosamine + Acetate (R04587, EC 3.5.1.108). Catalysed by UDP-3-O-[3-hydroxymyristoyl] N-acetylglucosamine deacetylase: lpxC (AMBAS45_14680).
(3) UDP-3-O-(3-hydroxytetradecanoyl)-D-glucosamine <=> UDP-2,3-bis(3-hydroxytetradecanoyl)glucosamine. UDP-3-O-(3-hydroxytetradecanoyl)-D-glucosamine + (3R)-3-Hydroxytetradecanoyl-[acyl-carrier protein] <=> UDP-2,3-bis(3-hydroxytetradecanoyl)glucosamine + Acyl-carrier protein (R04550, EC 2.3.1.191). Catalysed by UDP-3-O-[3-hydroxymyristoyl] glucosamine N-acyltransferase: AMBAS45_12980.
(4) UDP-2,3-bis(3-hydroxytetradecanoyl)glucosamine <=> Lipid X. UDP-2,3-bis(3-hydroxytetradecanoyl)glucosamine + H2O <=> UMP + Lipid X (R04549, EC 3.6.1.54). Catalysed by UDP-2,3-diacylglucosamine hydrolase: AMBAS45_12135.
(5) UDP-2,3-bis(3-hydroxytetradecanoyl)glucosamine + Lipid X <=> Lipid A disaccharide. UDP-2,3-bis(3-hydroxytetradecanoyl)glucosamine + Lipid X <=> UDP + Lipid A disaccharide (R04606, EC 2.4.1.182). Catalysed by lipid-A-disaccharide synthase: AMBAS45_04765.
(6) Lipid A disaccharide <=> 2,3,2'3'-Tetrakis(3-hydroxytetradecanoyl)-D-glucosaminyl-1,6-beta-D-glucosamine 1,4'-bisphosphate. ATP + Lipid A disaccharide <=> ADP + 2,3,2'3'-Tetrakis(3-hydroxytetradecanoyl)-D-glucosaminyl-1,6-beta-D-glucosamine 1,4'-bisphosphate (R04657, EC 2.7.1.130). Catalysed by tetraacyldisaccharide 4'-kinase: AMBAS45_09560.
(7) 2,3,2'3'-Tetrakis(3-hydroxytetradecanoyl)-D-glucosaminyl-1,6-beta-D-glucosamine 1,4'-bisphosphate <=> 3-Deoxy-D-manno-octulosonyl-lipid IV(A). 2,3,2'3'-Tetrakis(3-hydroxytetradecanoyl)-D-glucosaminyl-1,6-beta-D-glucosamine 1,4'-bisphosphate + CMP-3-deoxy-D-manno-octulosonate <=> 3-Deoxy-D-manno-octulosonyl-lipid IV(A) + CMP (R04658, EC 2.4.99.12). Catalysed by 3-deoxy-D-manno-octulosonic-acid transferase: AMBAS45_01705.
(8) 3-Deoxy-D-manno-octulosonyl-lipid IV(A) <=> KDO2-lipid IVA. 3-Deoxy-D-manno-octulosonyl-lipid IV(A) + CMP-3-deoxy-D-manno-octulosonate <=> KDO2-lipid IVA + CMP (R05074, EC 2.4.99.13). Catalysed by 3-deoxy-D-manno-octulosonic-acid transferase: AMBAS45_01705.
(9) KDO2-lipid IVA <=> Lauroyl-KDO2-lipid IV(A). Reaction R05146. No gene is listed for this step.
(10) Lauroyl-KDO2-lipid IV(A) <=> KDO2-lipid A. Reaction R05075. No gene is listed for this step.

[Reaction sequence 61 (genes listed for only part of it)]
(1) D-Glyceraldehyde 3-phosphate + Pyruvate <=> 1-Deoxy-D-xylulose 5-phosphate. Pyruvate + D-Glyceraldehyde 3-phosphate <=> 1-Deoxy-D-xylulose 5-phosphate + CO2 (R05636, EC 2.2.1.7). Catalysed by 1-deoxy-D-xylulose-5-phosphate synthase: AMBAS45_12930.
(2) 1-Deoxy-D-xylulose 5-phosphate <=> 2-C-Methyl-D-erythritol 4-phosphate. 2-C-Methyl-D-erythritol 4-phosphate + NADP+ <=> 1-Deoxy-D-xylulose 5-phosphate + NADPH + H+ (R05688, EC 1.1.1.267). Catalysed by 1-deoxy-D-xylulose-5-phosphate reductoisomerase: AMBAS45_04735.
(3) 2-C-Methyl-D-erythritol 4-phosphate <=> 4-(Cytidine 5'-diphospho)-2-C-methyl-D-erythritol. 2-C-Methyl-D-erythritol 4-phosphate + CTP <=> 4-(Cytidine 5'-diphospho)-2-C-methyl-D-erythritol + Diphosphate (R05633, EC 2.7.7.60). Catalysed by 2-C-methyl-D-erythritol 4-phosphate cytidylyltransferase: AMBAS45_02700.
(4) 4-(Cytidine 5'-diphospho)-2-C-methyl-D-erythritol <=> 2-Phospho-4-(cytidine 5'-diphospho)-2-C-methyl-D-erythritol. 4-(Cytidine 5'-diphospho)-2-C-methyl-D-erythritol + ATP <=> 2-Phospho-4-(cytidine 5'-diphospho)-2-C-methyl-D-erythritol + ADP (R05634, EC 2.7.1.148). Catalysed by 4-diphosphocytidyl-2-C-methyl-D-erythritol kinase: ipk (AMBAS45_07200).
(5) 2-Phospho-4-(cytidine 5'-diphospho)-2-C-methyl-D-erythritol <=> 2-C-Methyl-D-erythritol 2,4-cyclodiphosphate. 2-Phospho-4-(cytidine 5'-diphospho)-2-C-methyl-D-erythritol <=> 2-C-Methyl-D-erythritol 2,4-cyclodiphosphate + CMP (R05637, EC 4.6.1.12). Catalysed by 2-C-methyl-D-erythritol 2,4-cyclodiphosphate synthase: ispF (AMBAS45_02695).
(6) 2-C-Methyl-D-erythritol 2,4-cyclodiphosphate <=> 1-Hydroxy-2-methyl-2-butenyl 4-diphosphate. 2-C-Methyl-D-erythritol 2,4-cyclodiphosphate + 2 Reduced ferredoxin <=> 1-Hydroxy-2-methyl-2-butenyl 4-diphosphate + H2O + 2 Oxidized ferredoxin (R08689, EC 1.17.7.1). Catalysed by (E)-4-hydroxy-3-methylbut-2-enyl-diphosphate synthase: AMBAS45_13365. Alternatively: 1-Hydroxy-2-methyl-2-butenyl 4-diphosphate + H2O + Oxidized flavodoxin <=> 2-C-Methyl-D-erythritol 2,4-cyclodiphosphate + Reduced flavodoxin (R10859, EC 1.17.7.3). Catalysed by (E)-4-hydroxy-3-methylbut-2-enyl-diphosphate synthase: AMBAS45_13365.
(7) 1-Hydroxy-2-methyl-2-butenyl 4-diphosphate <=> Isopentenyl diphosphate. 1-Hydroxy-2-methyl-2-butenyl 4-diphosphate + 2 Reduced ferredoxin + 2 H+ <=> Isopentenyl diphosphate + 2 Oxidized ferredoxin + H2O (R05884, EC 1.17.7.4). Catalysed by 4-hydroxy-3-methylbut-2-en-1-yl diphosphate reductase: AMBAS45_13160.
(8) Isopentenyl diphosphate <=> Dimethylallyl diphosphate. Reaction R01123. No gene is listed for this step.

[Reaction sequence 62 (genes listed for only part of it)]
(1) D-Ribulose 1,5-bisphosphate <=> 2-Phosphoglycolate + 3-Phospho-D-glycerate. Reaction R03140. No gene is listed for this step.
(2) 2-Phosphoglycolate <=> Glycolate. 2-Phosphoglycolate + H2O <=> Glycolate + Orthophosphate (R01334, EC 3.1.3.18). Catalysed by phosphoglycolate phosphatase: AMBAS45_08460, AMBAS45_10735.
(3) Glycolate + Oxygen <=> Glyoxylate + Hydrogen peroxide. Reaction R00475. No gene is listed for this step.
(4) Hydrogen peroxide => Oxygen. 2 Hydrogen peroxide <=> Oxygen + 2 H2O (R00009, EC 1.11.1.6). Catalysed by catalase: AMBAS45_02015, AMBAS45_12035, AMBAS45_16980.
(5) From the product of step 3: Glyoxylate + L-Glutamate <=> 2-Oxoglutarate + Glycine. Glycine + 2-Oxoglutarate <=> Glyoxylate + L-Glutamate (R00372, EC 2.6.1.44). Catalysed by alanine-glyoxylate transaminase / serine-glyoxylate transaminase / serine-pyruvate transaminase: AMBAS45_10015.
Alternative to step 5: Glyoxylate <=> Glycine. L-Alanine + Glyoxylate <=> Pyruvate + Glycine (R00369, EC 2.6.1.44). Catalysed by alanine-glyoxylate transaminase / serine-glyoxylate transaminase / serine-pyruvate transaminase: AMBAS45_10015.
(6) Glycine <=> L-Serine. 5,10-Methylenetetrahydrofolate + Glycine + H2O <=> Tetrahydrofolate + L-Serine (R00945, EC 2.1.2.1). Catalysed by glycine hydroxymethyltransferase: glyA (AMBAS45_02500), glyA (AMBAS45_12975).
(7) L-Serine + Glyoxylate <=> Hydroxypyruvate + Glycine (R00588, EC 2.6.1.45). Catalysed by alanine-glyoxylate transaminase / serine-glyoxylate transaminase / serine-pyruvate transaminase: AMBAS45_10015.
(8) Hydroxypyruvate <=> D-Glycerate. D-Glycerate + NAD+ <=> Hydroxypyruvate + NADH + H+ (R01388, EC 1.1.1.29). Catalysed by glycerate dehydrogenase: AMBAS45_19560.
(9) D-Glycerate <=> 3-Phospho-D-glycerate. ATP + D-Glycerate <=> ADP + 3-Phospho-D-glycerate (R01514, EC 2.7.1.31). Catalysed by D-glycerate 3-kinase: AMBAS45_10715.
(10) From the product of step 7: Glycine <=> Ammonia. Reaction R01221 (AMBAS45_14360, AMBAS45_14535, gcvT, AMBAS45_14365), as in step 4 of reaction sequence 36.

[Reaction sequence 63 (genes listed for only part of it)]
(1) Malonyl-[acyl-carrier protein] <=> Malonyl-[acp] methyl ester. S-Adenosyl-L-methionine + Malonyl-[acyl-carrier protein] <=> S-Adenosyl-L-homocysteine + Malonyl-[acp] methyl ester (R09543, EC 2.1.1.197). Catalysed by malonyl-CoA O-methyltransferase: AMBAS45_06565.
(2) Malonyl-[acp] methyl ester <=> 3-Ketoglutaryl-[acp] methyl ester. Malonyl-[acp] methyl ester + Malonyl-[acyl-carrier protein] <=> 3-Ketoglutaryl-[acp] methyl ester + CO2 + Acyl-carrier protein (R10115, EC 2.3.1.179, 2.3.1.41). Catalysed by 3-oxoacyl-[acyl-carrier-protein] synthase I: AMBAS45_12280; 3-oxoacyl-[acyl-carrier-protein] synthase II: AMBAS45_08505.
(3) 3-Ketoglutaryl-[acp] methyl ester <=> 3-Hydroxyglutaryl-[acp] methyl ester. 3-Ketoglutaryl-[acp] methyl ester + NADPH + H+ <=> 3-Hydroxyglutaryl-[acp] methyl ester + NADP+ (R10116, EC 1.1.1.100). Catalysed by 3-oxoacyl-[acyl-carrier protein] reductase: AMBAS45_08495.
(4) 3-Hydroxyglutaryl-[acp] methyl ester <=> Enoylglutaryl-[acp] methyl ester. 3-Hydroxyglutaryl-[acp] methyl ester <=> Enoylglutaryl-[acp] methyl ester + H2O (R10117, EC 4.2.1.59). Catalysed by 3-hydroxyacyl-[acyl-carrier-protein] dehydratase: fabZ.
(5) Enoylglutaryl-[acp] methyl ester <=> Glutaryl-[acp] methyl ester. Reaction R10118. No gene is listed for this step.
(6) Glutaryl-[acp] methyl ester <=> 3-Ketopimeloyl-[acp] methyl ester. Glutaryl-[acp] methyl ester + Malonyl-[acyl-carrier protein] <=> 3-Ketopimeloyl-[acp] methyl ester + CO2 + Acyl-carrier protein (R10119, EC 2.3.1.179, 2.3.1.41). Catalysed by 3-oxoacyl-[acyl-carrier-protein] synthase I: AMBAS45_12280; 3-oxoacyl-[acyl-carrier-protein] synthase II: AMBAS45_08505.
(7) 3-Ketopimeloyl-[acp] methyl ester <=> 3-Hydroxypimeloyl-[acp] methyl ester. 3-Ketopimeloyl-[acp] methyl ester + NADPH + H+ <=> 3-Hydroxypimeloyl-[acp] methyl ester + NADP+ (R10120, EC 1.1.1.100). Catalysed by 3-oxoacyl-[acyl-carrier protein] reductase: AMBAS45_08495.
(8) 3-Hydroxypimeloyl-[acp] methyl ester <=> Enoylpimeloyl-[acp] methyl ester. 3-Hydroxypimeloyl-[acp] methyl ester <=> Enoylpimeloyl-[acp] methyl ester + H2O (R10121, EC 4.2.1.59). Catalysed by 3-hydroxyacyl-[acyl-carrier-protein] dehydratase: fabZ.
(9) Enoylpimeloyl-[acp] methyl ester <=> Pimeloyl-[acyl-carrier protein] methyl ester. Reaction R10122. No gene is listed for this step.
(10) Pimeloyl-[acyl-carrier protein] methyl ester <=> Pimeloyl-[acyl-carrier protein]. Pimeloyl-[acyl-carrier protein] methyl ester + H2O <=> Pimeloyl-[acyl-carrier protein] + Methanol (R09725, EC 3.1.1.85). Catalysed by pimeloyl-[acyl-carrier protein] methyl ester esterase: AMBAS45_19370.

[Reaction sequence 64 (genes listed for only part of it)]
(1) Sulfur-carrier protein <=> Adenylyl-[sulfur-carrier protein]. Sulfur-carrier protein + ATP <=> Adenylyl-[sulfur-carrier protein] + Diphosphate (R07459, EC 2.7.7.73). Catalysed by sulfur carrier protein ThiS adenylyltransferase: AMBAS45_00500.
(2) Adenylyl-[sulfur-carrier protein] <=> Thiocarboxy-[sulfur-carrier protein]. Reaction R07461. No gene is listed for this step.
(3) New starting compound: L-Tyrosine <=> Iminoglycine. L-Tyrosine + S-Adenosyl-L-methionine + Reduced acceptor <=> Iminoglycine + 4-Cresol + 5'-Deoxyadenosine + L-Methionine + Acceptor (R10246, EC 4.1.99.19). Catalysed by 2-iminoacetate synthase: thiH (AMBAS45_00485).
(4) 1-Deoxy-D-xylulose 5-phosphate + Iminoglycine + Thiocarboxy-[sulfur-carrier protein] <=> 2-[(2R,5Z)-2-Carboxy-4-methylthiazol-5(2H)-ylidene]ethyl phosphate. 1-Deoxy-D-xylulose 5-phosphate + Iminoglycine + Thiocarboxy-[sulfur-carrier protein] <=> 2-[(2R,5Z)-2-Carboxy-4-methylthiazol-5(2H)-ylidene]ethyl phosphate + Sulfur-carrier protein + 2 H2O (R10247, EC 2.8.1.10). Catalysed by thiazole synthase: thiG (AMBAS45_00490).
(5) 2-[(2R,5Z)-2-Carboxy-4-methylthiazol-5(2H)-ylidene]ethyl phosphate <=> 2-(2-Carboxy-4-methylthiazol-5-yl)ethyl phosphate. Reaction R09977. No gene is listed for this step.
(6) New starting compound: Aminoimidazole ribotide <=> 4-Amino-2-methyl-5-(phosphooxymethyl)pyrimidine. Aminoimidazole ribotide + S-Adenosyl-L-methionine <=> 4-Amino-2-methyl-5-(phosphooxymethyl)pyrimidine + 5'-Deoxyadenosine + L-Methionine + Formate + CO (R03472, EC 4.1.99.17). Catalysed by phosphomethylpyrimidine synthase: AMBAS45_00510.
(7) 4-Amino-2-methyl-5-(phosphooxymethyl)pyrimidine <=> 4-Amino-5-hydroxymethyl-2-methylpyrimidine diphosphate. ATP + 4-Amino-2-methyl-5-(phosphooxymethyl)pyrimidine <=> ADP + 4-Amino-5-hydroxymethyl-2-methylpyrimidine diphosphate (R04509, EC 2.7.4.7). Catalysed by hydroxymethylpyrimidine kinase / phosphomethylpyrimidine kinase / thiamine-phosphate diphosphorylase: AMBAS45_00505.
(8) 4-Amino-5-hydroxymethyl-2-methylpyrimidine diphosphate + 2-(2-Carboxy-4-methylthiazol-5-yl)ethyl phosphate <=> Thiamin monophosphate. 4-Amino-5-hydroxymethyl-2-methylpyrimidine diphosphate + 2-(2-Carboxy-4-methylthiazol-5-yl)ethyl phosphate <=> Thiamin monophosphate + Diphosphate + CO2 (R10712, EC 2.5.1.3). Catalysed by hydroxymethylpyrimidine kinase / phosphomethylpyrimidine kinase / thiamine-phosphate diphosphorylase: AMBAS45_00505.
(9) Thiamin monophosphate <=> Thiamin diphosphate. ATP + Thiamin monophosphate <=> ADP + Thiamin diphosphate (R00617, EC 2.7.4.16). Catalysed by thiamine-monophosphate kinase: AMBAS45_12940.

[Reaction sequence 65 (genes listed for only part of it)]
(1) GTP <=> Formamidopyrimidine nucleoside triphosphate. Reaction R00428 (folE, AMBAS45_18595), as in step 1 of reaction sequence 3.
(2) Formamidopyrimidine nucleoside triphosphate <=> 2,5-Diaminopyrimidine nucleoside triphosphate. Reaction R05046 (folE, AMBAS45_18595), as in step 2 of reaction sequence 3.
(3) 2,5-Diaminopyrimidine nucleoside triphosphate <=> 2,5-Diamino-6-(5'-triphosphoryl-3',4'-trihydroxy-2'-oxopentyl)-amino-4-oxopyrimidine. Reaction R05048 (folE, AMBAS45_18595), as in step 3 of reaction sequence 3.
(4) 2,5-Diamino-6-(5'-triphosphoryl-3',4'-trihydroxy-2'-oxopentyl)-amino-4-oxopyrimidine <=> 7,8-Dihydroneopterin 3'-triphosphate. Reaction R04639 (folE, AMBAS45_18595), as in step 4 of reaction sequence 3.
(5) 7,8-Dihydroneopterin 3'-triphosphate <=> 6-Carboxy-5,6,7,8-tetrahydropterin. Reaction R09959. No gene is listed for this step.
(6) 6-Carboxy-5,6,7,8-tetrahydropterin <=> 7-Carboxy-7-carbaguanine. 6-Carboxy-5,6,7,8-tetrahydropterin <=> 7-Carboxy-7-carbaguanine + Ammonia (R10002, EC 4.3.99.3). Catalysed by 7-carboxy-7-deazaguanine synthase: AMBAS45_05900.
(7) 7-Carboxy-7-carbaguanine <=> 7-Cyano-7-carbaguanine. 2 ATP + Ammonia + 7-Carboxy-7-carbaguanine <=> 2 AMP + 2 Diphosphate + 7-Cyano-7-carbaguanine (R09978, EC 6.3.4.20). Catalysed by 7-cyano-7-deazaguanine synthase: AMBAS45_05895.
(8) 7-Cyano-7-carbaguanine <=> 7-Aminomethyl-7-carbaguanine. 7-Aminomethyl-7-carbaguanine + 2 NADP+ <=> 7-Cyano-7-carbaguanine + 2 NADPH + 2 H+ (R07605, EC 1.7.1.13). Catalysed by 7-cyano-7-deazaguanine reductase: queF (AMBAS45_04640).

[Reaction sequence 66]
(1) L-Glutamine <=> Carbamoyl phosphate. 2 ATP + L-Glutamine + HCO3- + H2O <=> 2 ADP + Orthophosphate + L-Glutamate + Carbamoyl phosphate (R00575, EC 6.3.5.5). Catalysed by carbamoyl-phosphate synthase large subunit: AMBAS45_05020, carB (AMBAS45_07020); carbamoyl-phosphate synthase small subunit: AMBAS45_07015.
(2) Carbamoyl phosphate <=> N-Carbamoyl-L-aspartate. Carbamoyl phosphate + L-Aspartate <=> Orthophosphate + N-Carbamoyl-L-aspartate (R01397, EC 2.1.3.2). Catalysed by aspartate carbamoyltransferase catalytic subunit: AMBAS45_01845.
(3) N-Carbamoyl-L-aspartate <=> (S)-Dihydroorotate. (S)-Dihydroorotate + H2O <=> N-Carbamoyl-L-aspartate (R01993, EC 3.5.2.3). Catalysed by dihydroorotase: AMBAS45_08635, AMBAS45_18005.
(4) (S)-Dihydroorotate <=> Orotate. (S)-Dihydroorotate + Quinone <=> Orotate + Hydroquinone (R01868, EC 1.3.5.2). Catalysed by dihydroorotate dehydrogenase: AMBAS45_10090.
(5) Orotate + 5-Phospho-alpha-D-ribose 1-diphosphate <=> Orotidine 5'-phosphate. Orotidine 5'-phosphate + Diphosphate <=> Orotate + 5-Phospho-alpha-D-ribose 1-diphosphate (R01870, EC 2.4.2.10). Catalysed by orotate phosphoribosyltransferase: pyrE (AMBAS45_19645).
(6) Orotidine 5'-phosphate <=> UMP. Orotidine 5'-phosphate <=> UMP + CO2 (R00965, EC 4.1.1.23). Catalysed by orotidine-5'-phosphate decarboxylase: AMBAS45_10500.

[Reaction sequence 67 (genes listed for only part of it)]
(1) L-Glutamate <=> N-Acetyl-L-glutamate. Acetyl-CoA + L-Glutamate <=> CoA + N-Acetyl-L-glutamate (R00259, EC 2.3.1.1). Catalysed by amino-acid N-acetyltransferase: AMBAS45_02055.
(2) N-Acetyl-L-glutamate <=> N-Acetyl-L-glutamate 5-phosphate. ATP + N-Acetyl-L-glutamate <=> ADP + N-Acetyl-L-glutamate 5-phosphate (R02649, EC 2.7.2.8). Catalysed by acetylglutamate kinase: AMBAS45_02075.
(3) N-Acetyl-L-glutamate 5-phosphate <=> N-Acetyl-L-glutamate 5-semialdehyde. N-Acetyl-L-glutamate 5-semialdehyde + Orthophosphate + NADP+ <=> N-Acetyl-L-glutamate 5-phosphate + NADPH + H+ (R03443, EC 1.2.1.38). Catalysed by N-acetyl-gamma-glutamyl-phosphate reductase: argC (AMBAS45_02080).
(4) N-Acetyl-L-glutamate 5-semialdehyde <=> N-Acetylornithine. N-Acetylornithine + 2-Oxoglutarate <=> N-Acetyl-L-glutamate 5-semialdehyde + L-Glutamate (R02283, EC 2.6.1.11). Catalysed by acetylornithine/N-succinyldiaminopimelate aminotransferase: argD.
(5) N-Acetylornithine + Carbamoyl phosphate <=> N-Acetyl-L-citrulline. Reaction R07245. No gene is listed for this step.
(6) N-Acetyl-L-citrulline <=> L-Citrulline. Reaction R09107. No gene is listed for this step.
(7) L-Citrulline + L-Aspartate <=> N-(L-Arginino)succinate. Reaction R01954 (AMBAS45_02065), as in step 2 of reaction sequence 48.
(8) N-(L-Arginino)succinate <=> L-Arginine + Fumarate. Reaction R01086 (AMBAS45_02060), as in step 3 of reaction sequence 48.

[Reaction sequence 68]
(1) L-Tyrosine <=> 3-(4-Hydroxyphenyl)pyruvate. L-Tyrosine + 2-Oxoglutarate <=> 3-(4-Hydroxyphenyl)pyruvate + L-Glutamate (R00734, EC 2.6.1.1, 2.6.1.9). Catalysed by aspartate aminotransferase: AMBAS45_11025; histidinol-phosphate aminotransferase: AMBAS45_11495, AMBAS45_12665, AMBAS45_16200.
(2) 3-(4-Hydroxyphenyl)pyruvate <=> Homogentisate. 3-(4-Hydroxyphenyl)pyruvate + Oxygen <=> Homogentisate + CO2 (R02521, EC 1.13.11.27). Catalysed by 4-hydroxyphenylpyruvate dioxygenase: AMBAS45_07380.
(3) Homogentisate <=> 4-Maleylacetoacetate. Homogentisate + Oxygen <=> 4-Maleylacetoacetate (R02519, EC 1.13.11.5). Catalysed by homogentisate 1,2-dioxygenase: AMBAS45_07385.
(4) 4-Maleylacetoacetate <=> 4-Fumarylacetoacetate (R03181, EC 5.2.1.2). Catalysed by maleylacetoacetate isomerase: AMBAS45_05380.
(5) 4-Fumarylacetoacetate <=> Acetoacetate + Fumarate. Acetoacetate + Fumarate <=> 4-Fumarylacetoacetate + H2O (R01364, EC 3.7.1.2). Catalysed by fumarylacetoacetate (FAA) hydrolase: AMBAS45_05375.

[Reaction sequence 69]
(1) L-Valine <=> 3-Methyl-2-oxobutanoic acid. Reaction R01214 (AMBAS45_01615), as in step 5 of reaction sequence 6.
(2) 3-Methyl-2-oxobutanoic acid <=> 2-Dehydropantoate. 5,10-Methylenetetrahydrofolate + 3-Methyl-2-oxobutanoic acid + H2O <=> Tetrahydrofolate + 2-Dehydropantoate (R01226, EC 2.1.2.11). Catalysed by 3-methyl-2-oxobutanoate hydroxymethyltransferase: panB (AMBAS45_17735).
(3) 2-Dehydropantoate <=> (R)-Pantoate. (R)-Pantoate + NADP+ <=> 2-Dehydropantoate + NADPH + H+ (R02472, EC 1.1.1.169). Catalysed by 2-dehydropantoate 2-reductase: AMBAS45_05680, AMBAS45_06400.
(4) New starting compound: L-Aspartate <=> beta-Alanine. L-Aspartate <=> beta-Alanine + CO2 (R00489, EC 4.1.1.15). Catalysed by glutamate decarboxylase: AMBAS45_17745.
(5) (R)-Pantoate + beta-Alanine <=> Pantothenate. ATP + (R)-Pantoate + beta-Alanine <=> AMP + Diphosphate + Pantothenate (R02473, EC 6.3.2.1). Catalysed by pantoate--beta-alanine ligase: AMBAS45_17740.

[Reaction sequence 70]
(1) UDP <=> dUDP. Reaction R02018 (AMBAS45_10555, nrdB), as in step 7 of reaction sequence 15.

The pathway described above: Metabolic pathways - Alteromonas macleodii Balearic Sea AD45
KEGG pathway amb01100
